Vancomycin resistance - Mycobacterium tuberculosis H37Ra
KEGG pathway mra01502
Organism: Mycobacterium tuberculosis H37Ra (Prokaryotes > Bacteria > Actinomycetota > Mycobacterium)
The steps and any description are KEGG's general ones. This genome's genes are matched to them by orthology.
Class: Human Diseases > Drug resistance: antimicrobial

[Genes]
  lpqR (MRA_0846): D-alanyl-D-alanine dipeptidase [K08641; EC 3.4.13.22]
  ddl (MRA_3010): D-alanylalanine synthetase [K01921; EC 6.3.2.4]
  alr (MRA_3463): alanine racemase [K01775; EC 5.1.1.1]
  murF (MRA_2172): UDP-N-acetylmuramoylalanyl-D-glutamyl-2,6-diaminopimelate-D-alanyl-D-alanyl ligase MurF [K01929; EC 6.3.2.10]
  murX (MRA_2171): phospho-N-acetylmuramoyl-pentapeptide-transferase [K01000; EC 2.7.8.13]
  murG (MRA_2168): N-acetylglucosaminyl transferase [K02563; EC 2.4.1.227]
